One subsystem of MegaModel for ASV00057 from 10 GCFs (ModelSEED/ProjectNotebooks), a genome-scale metabolic model of Limosilactobacillus reuteri MM4-1A: 44 reactions and 21 genes.
The model file names no subsystems; reactions are grouped by the subsystem or pathway that their identifiers have in BiGG, VMH, KEGG or MetaCyc, so a group may be only a fragment of its pathway.

1. 3-oxoacyl-[acyl-carrier-protein] reductase (n-C4:0), EC 1.1.1.100
   Acetoacetyl-ACP + H+ + NADPH ⇌ (3R)-3-Hydroxyacyl-[acyl-carrier protein] + NADP+  (cytosol)
   Genes: 548485.3.peg.1326

2. enoyl-[acyl-carrier-protein] reductase (NADH) (n-C10:0), EC 1.3.1.9
   trans-Dec-2-enoyl-[acyl-carrier protein] + H+ + NADH → Decanoyl-ACP (n-C10:0ACP) + NAD+  (cytosol)
   Genes: 548485.3.peg.1319

3. 3-oxoacyl-[acyl-carrier-protein] synthase (n-C12:0), EC 2.3.1.41
   Decanoyl-ACP (n-C10:0ACP) + H+ + Malonyl-[acyl-carrier protein] → 3-Oxododecanoyl-[acyl-carrier protein] + acyl carrier protein + CO2  (cytosol)
   Genes: 548485.3.peg.1325 and 548485.3.peg.1329

4. 3-oxoacyl-[acyl-carrier-protein] reductase (n-C12:0), EC 1.1.1.100
   3-Oxododecanoyl-[acyl-carrier protein] + H+ + NADPH ⇌ (R)-3-Hydroxydodecanoyl-[acyl-carrier protein] + NADP+  (cytosol)
   Genes: 548485.3.peg.1326

5. enoyl-[acyl-carrier-protein] reductase (NADH) (n-C12:0), EC 1.3.1.9
   trans-Dodec-2-enoyl-[acyl-carrier protein] + H+ + NADH → Dodecanoyl-ACP (n-C12:0ACP) + NAD+  (cytosol)
   Genes: 548485.3.peg.1319

6. 3-oxoacyl-[acyl-carrier-protein] synthase (n-C14:0), EC 2.3.1.41
   Dodecanoyl-ACP (n-C12:0ACP) + H+ + Malonyl-[acyl-carrier protein] → 3-Oxotetradecanoyl-[acyl-carrier protein] + acyl carrier protein + CO2  (cytosol)
   Genes: 548485.3.peg.1325 and 548485.3.peg.1329

7. 3-oxoacyl-[acyl-carrier-protein] reductase (n-C14:0), EC 1.1.1.100
   3-Oxotetradecanoyl-[acyl-carrier protein] + H+ + NADPH ⇌ (R)-3-Hydroxytetradecanoyl-[acyl-carrier protein] + NADP+  (cytosol)
   Genes: 548485.3.peg.1326

8. 3-hydroxyacyl-[acyl-carrier-protein] dehydratase (n-C14:0), EC 4.2.1.59
   (R)-3-Hydroxytetradecanoyl-[acyl-carrier protein] → trans-Tetradec-2-enoyl-[acyl-carrier protein] + H2O  (cytosol)
   Genes: 548485.3.peg.1323 or 548485.3.peg.1331

9. enoyl-[acyl-carrier-protein] reductase (NADH) (n-C14:0), EC 1.3.1.9
   H+ + NADH + trans-Tetradec-2-enoyl-[acyl-carrier protein] → Myristoyl-ACP (n-C14:0ACP) + NAD+  (cytosol)
   Genes: 548485.3.peg.1319

10. 3-oxoacyl-[acyl-carrier-protein] synthase (n-C16:0), EC 2.3.1.41
   Myristoyl-ACP (n-C14:0ACP) + H+ + Malonyl-[acyl-carrier protein] → 3-Oxohexadecanoyl-[acyl-carrier protein] + acyl carrier protein + CO2  (cytosol)
   Genes: 548485.3.peg.1325 and 548485.3.peg.1329

11. 3-oxoacyl-[acyl-carrier-protein] reductase (n-C16:0), EC 1.1.1.100
   3-Oxohexadecanoyl-[acyl-carrier protein] + H+ + NADPH ⇌ R-3-hydroxypalmitoyl-[acyl-carrier protein] + NADP+  (cytosol)
   Genes: 548485.3.peg.1326

12. 3-hydroxyacyl-[acyl-carrier-protein] dehydratase (n-C16:0), EC 4.2.1.59
   R-3-hydroxypalmitoyl-[acyl-carrier protein] → trans-Hexadec-2-enoyl-[acyl-carrier protein] + H2O  (cytosol)
   Genes: 548485.3.peg.1323 or 548485.3.peg.1331

13. enoyl-[acyl-carrier-protein] reductase (NADH) (n-C16:0), EC 1.3.1.9
   H+ + NADH + trans-Hexadec-2-enoyl-[acyl-carrier protein] → NAD+ + Palmitoyl-ACP (n-C16:0ACP)  (cytosol)
   Genes: 548485.3.peg.1319

14. 3-oxoacyl-[acyl-carrier-protein] synthase (n-C18:0), EC 2.3.1.41
   Palmitoyl-ACP (n-C16:0ACP) + H+ + Malonyl-[acyl-carrier protein] → 3-Oxooctadecanoyl-[acyl-carrier protein] + acyl carrier protein + CO2  (cytosol)
   Genes: 548485.3.peg.1325 and 548485.3.peg.1329

15. 3-oxoacyl-[acyl-carrier-protein] reductase (n-C18:0), EC 1.1.1.100
   3-Oxooctadecanoyl-[acyl-carrier protein] + H+ + NADPH ⇌ (R)-3-Hydroxyoctadecanoyl-[acyl-carrier protein] + NADP+  (cytosol)
   Genes: 548485.3.peg.1326

16. 3-hydroxyacyl-[acyl-carrier-protein] dehydratase (n-C18:0), EC 4.2.1.59
   (R)-3-Hydroxyoctadecanoyl-[acyl-carrier protein] → trans-octadec-2-enoyl-[acyl-carrier protein] + H2O  (cytosol)
   Genes: 548485.3.peg.1323 or 548485.3.peg.1331

17. enoyl-[acyl-carrier-protein] reductase (NADH) (n-C18:0), EC 1.3.1.9
   H+ + NADH + trans-octadec-2-enoyl-[acyl-carrier protein] → NAD+ + Octadecanoyl-ACP (n-C18:0ACP)  (cytosol)
   Genes: 548485.3.peg.1319

18. enoyl-[acyl-carrier-protein] reductase (NADH) (n-C4:0), EC 1.3.1.9
   But-2-enoyl-[acyl-carrier protein] + H+ + NADH → Butyryl-ACP (n-C4:0ACP) + NAD+  (cytosol)
   Genes: 548485.3.peg.1319

19. 3-oxoacyl-[acyl-carrier-protein] synthase (n-C6:0), EC 2.3.1.41
   Butyryl-ACP (n-C4:0ACP) + H+ + Malonyl-[acyl-carrier protein] → 3-Oxohexanoyl-[acyl-carrier protein] + acyl carrier protein + CO2  (cytosol)
   Genes: 548485.3.peg.1325 and 548485.3.peg.1329

20. 3-oxoacyl-[acyl-carrier-protein] reductase (n-C6:0), EC 1.1.1.100
   3-Oxohexanoyl-[acyl-carrier protein] + H+ + NADPH ⇌ (R)-3-Hydroxyhexanoyl-[acyl-carrier protein] + NADP+  (cytosol)
   Genes: 548485.3.peg.1326

21. enoyl-[acyl-carrier-protein] reductase (NADH) (n-C6:0), EC 1.3.1.9
   trans-Hex-2-enoyl-[acyl-carrier protein] + H+ + NADH → Hexanoyl-ACP (n-C6:0ACP) + NAD+  (cytosol)
   Genes: 548485.3.peg.1319

22. 3-oxoacyl-[acyl-carrier-protein] synthase (n-C8:0), EC 2.3.1.41
   Hexanoyl-ACP (n-C6:0ACP) + H+ + Malonyl-[acyl-carrier protein] → 3-Oxooctanoyl-[acyl-carrier protein] + acyl carrier protein + CO2  (cytosol)
   Genes: 548485.3.peg.1325 and 548485.3.peg.1329

23. 3-oxoacyl-[acyl-carrier-protein] reductase (n-C8:0), EC 1.1.1.100
   3-Oxooctanoyl-[acyl-carrier protein] + H+ + NADPH ⇌ (R)-3-Hydroxyoctanoyl-[acyl-carrier protein] + NADP+  (cytosol)
   Genes: 548485.3.peg.1326

24. enoyl-[acyl-carrier-protein] reductase (NADH) (n-C8:0), EC 1.3.1.9
   trans-Oct-2-enoyl-[acyl-carrier protein] + H+ + NADH → NAD+ + Octanoyl-ACP (n-C8:0ACP)  (cytosol)
   Genes: 548485.3.peg.1319

25. 3-oxoacyl-[acyl-carrier-protein] synthase (n-C10:0), EC 2.3.1.41
   Malonyl-[acyl-carrier protein] + Octanoyl-ACP (n-C8:0ACP) + H+ → CO2 + 3-Oxodecanoyl-[acyl-carrier protein] + acyl carrier protein  (cytosol)
   Genes: 548485.3.peg.1325 and 548485.3.peg.1329

26. 3-oxoacyl-[acyl-carrier-protein] reductase (n-C10:0), EC 1.1.1.100
   3-Oxodecanoyl-[acyl-carrier protein] + NADPH + H+ ⇌ (R)-3-Hydroxydecanoyl-[acyl-carrier protein] + NADP+  (cytosol)
   Genes: 548485.3.peg.1326

27. glucosamine-1-phosphate N-acetyltransferase, EC 2.3.1.157
   D-Glucosamine 1-phosphate + Acetyl-CoA → N-Acetyl-D-glucosamine 1-phosphate + CoA + H+  (cytosol)
   Genes: 548485.3.1407_5_4.peg

28. UDP-N-Acetylglucosamine Diphosphorylase, EC 2.7.7.23
   N-Acetyl-D-glucosamine 1-phosphate + H+ + UTP → Diphosphate + UDP-N-acetyl-alpha-D-glucosamine(2-)  (cytosol)
   Genes: 548485.3.1407_5_4.peg

29. UDP-N-acetylglucosamine:undecaprenylphosphate N-acetylglucosamine -1-phosphate transferase, EC 2.7.8.33
   UDP-N-acetyl-alpha-D-glucosamine(2-) + Undecaprenyl phosphate → UMP + Undecaprenyl diphospho N-acetyl-glucosamine  (cytosol)

30. UDP-N-acetylglucosamine 2-epimerase, EC 5.1.3.14
   UDP-N-acetyl-alpha-D-glucosamine(2-) ⇌ UDP-N-acetyl-D-mannosamine  (cytosol)
   Genes: 548485.3.peg.1703 or 548485.3.peg.874

31. UDP-N-acetylglucosamine-N-acetylmuramyl-(pentapeptide)pyrophosphoryl-undecaprenol N-acetylglucosamine transferase, EC 2.4.1.227
   UDP-N-acetyl-alpha-D-glucosamine(2-) + Undecaprenyl-diphospho-N-acetylmuramoyl-L-alanyl-D-glutamyl-meso-2,6-diaminopimeloyl-D-alanyl-D-alanine → H+ + Undecaprenyl-diphospho-N-acetylmuramoyl-(N-acetylglucosamine)-L-ala-D-glu-meso-2,6-diaminopimeloyl-D-ala-D-ala + UDP  (cytosol)
   Genes: 548485.3.peg.984

32. Glutamine-Fructose-6-Phosphate Transaminase, EC 2.6.1.16
   D-Fructose 6-phosphate + L-glutamine → D-Glucosamine 6-phosphate + L-glutamate  (cytosol)
   Genes: 548485.3.588.peg

33. phosphoglucosamine mutase, EC 5.4.2.10
   D-Glucosamine 1-phosphate ⇌ D-Glucosamine 6-phosphate  (cytosol)
   Genes: 548485.3.587_3.peg

34. glutamate racemase, EC 5.1.1.3
   D-Glutamate ⇌ L-glutamate  (cytosol)
   Genes: 548485.3.539.peg

35. Myo-Inositol 1-Phosphatase, EC 3.1.3.25
   1D-myo-inositol 1-phosphate(2-) + H2O → myo-inositol + phosphate  (cytosol)
   Genes: 548485.3.peg.1030

36. DTDPglucose 4, 6-Dehydratase, EC 4.2.1.46
   dTDP-glucose(2-) → dTDP-4-dehydro-6-deoxy-alpha-D-glucose(2-) + H2O  (cytosol)
   Genes: 548485.3.peg.941

37. UDP-N-acetylenolpyruvoylglucosamine reductase, EC 1.1.1.158
   H+ + NADPH + UDP-N-acetyl-3-O-(1-carboxyvinyl)-D-glucosamine → NADP+ + UDP-N-acetylmuramate  (cytosol)
   Genes: 548485.3.peg.581

38. UDP-N-acetylmuramoyl-L-alanine synthetase, EC 6.3.2.8
   UDP-N-acetylmuramate + L-alanine + ATP → ADP + H+ + phosphate + UDP-N-acetylmuramoyl-L-alanine  (cytosol)
   Genes: 548485.3.peg.1435

39. UDP-N-acetylmuramoyl-L-alanyl-D-glutamate synthetase, EC 6.3.2.9
   UDP-N-acetylmuramoyl-L-alanine + ATP + D-Glutamate → ADP + H+ + phosphate + UDP-N-acetylmuramoyl-L-alanyl-D-glutamate  (cytosol)
   Genes: 548485.3.peg.983

40. UDP-N-acetylmuramoyl-L-alanyl-D-glutamyl-meso-2,6-diaminopimelate synthetase, EC 6.3.2.13
   UDP-N-acetylmuramoyl-L-alanyl-D-glutamate + meso-2,6-Diaminoheptanedioate + ATP → UDP-N-acetylmuramoyl-L-alanyl-D-gamma-glutamyl-meso-2,6-diaminopimelate + ADP + H+ + phosphate  (cytosol)

41. UDP-N-acetylmuramoyl-L-alanyl-D-glutamyl-meso-2,6-diaminopimeloyl-D-alanyl-D-alanine synthetase, EC 6.3.2.15
   D-Alanyl-D-alanine + ATP + UDP-N-acetylmuramoyl-L-alanyl-D-gamma-glutamyl-meso-2,6-diaminopimelate → ADP + H+ + phosphate + UDP-N-acetylmuramoyl-L-alanyl-D-glutamyl-meso-2,6-diaminopimeloyl-D-alanyl-D-alanine  (cytosol)
   Genes: 548485.3.peg.1427

42. phospho-N-acetylmuramoyl-pentapeptide-transferase (meso-2,6-diaminopimelate), EC 2.7.8.13
   UDP-N-acetylmuramoyl-L-alanyl-D-glutamyl-meso-2,6-diaminopimeloyl-D-alanyl-D-alanine + Undecaprenyl phosphate → Undecaprenyl-diphospho-N-acetylmuramoyl-L-alanyl-D-glutamyl-meso-2,6-diaminopimeloyl-D-alanyl-D-alanine + UMP  (cytosol)
   Genes: 548485.3.peg.982

43. undecaprenyl-diphosphatase, EC 3.6.1.27
   H2O + Undecaprenyl diphosphate → H+ + phosphate + Undecaprenyl phosphate  (cytosol)

44. UDPgalactopyranose mutase, EC 5.4.99.9
   UDP-D-galactose(2-) → UDP-D-galacto-1,4-furanose  (cytosol)
   Genes: 548485.3.peg.889

Subsystem: Cell Envelope Biosynthesis